One subsystem of R_intestinalis (behzadk/ParaGEM), a genome-scale metabolic model of an organism or community that the file does not name: 11 reactions and 13 genes.
The model file names no subsystems; reactions are grouped by the subsystem or pathway that their identifiers have in BiGG, VMH, KEGG or MetaCyc, so a group may be only a fragment of its pathway.

1. Alanyl aminopeptidase (cys-gly), EC 3.4.13.18
   Cys-Gly + H2O -> L-Cysteine + Glycine  (cytosol)
   Genes: EEV00271_1 or EEV02117_1

2. Cysteine synthase  Thiosulfate, EC 2.5.1.47, 2.5.1.49, 4.2.99.8
   O-Acetyl-L-serine + Reduced thioredoxin + Thiosulfate <-> Acetate + L-Cysteine + H+ + Sulfite + Oxidized thioredoxin  (cytosol)

3. Cysteine Desulfhydrase, EC 4.4.1.8
   L-Cysteine + H2O -> Hydrogen sulfide + Ammonium + Pyruvate  (cytosol)
   Genes: EEV00219_1

4. Cysteine synthase, EC 2.5.1.65
   O-Acetyl-L-serine + Hydrogen sulfide -> Acetate + L-Cysteine + H+  (cytosol)
   Genes: EEV01003_1

5. Cysteine desulfurase
   L-Cysteine -> L-Alanine + Sulfur  (cytosol)
   Genes: EEV00271_1

6. Sulfate adenyltransferase, EC 2.7.7.4
   ATP + GTP + H2O + Sulfate -> Adenosine 5'-phosphosulfate + GDP + Phosphate + Diphosphate  (cytosol)
   Genes: EEU99167_1 or (EEV01919_1 and EEV01920_1)

7. Adenylyl-sulfate kinase, EC 2.7.1.25
   Adenosine 5'-phosphosulfate + ATP -> ADP + H+ + 3'-Phosphoadenylyl sulfate  (cytosol)
   Genes: EEV00455_1

8. Phosphoadenylyl-sulfate reductase (thioredoxin), EC 1.8.4.8
   3'-Phosphoadenylyl sulfate + Reduced thioredoxin -> 2 H+ + Adenosine 3',5'-bisphosphate + Sulfite + Oxidized thioredoxin  (cytosol)
   Genes: EEV02696_1 or EEV02908_1

9. 3',5'-bisphosphate nucleotidase, EC 3.1.3.7
   H2O + Adenosine 3',5'-bisphosphate -> AMP + Phosphate  (cytosol)
   Genes: EEV02850_1

10. Serine O-acetyltransferase, EC 2.3.1.30
   Acetyl-CoA + L-Serine <-> O-Acetyl-L-serine + CoA  (cytosol)
   Genes: EEU99629_1

11. O-acetyl-L-serine sulfhydrylase, EC 2.5.1.47
   O-Acetyl-L-serine + Thiosulfate -> Acetate + S-Sulfo-L-cysteine  (cytosol)
   Genes: EEV00603_1

Genes: EEV00455_1, EEV00271_1, EEV02117_1, EEV02850_1, EEV00219_1, EEV01003_1, EEV02696_1, EEV02908_1, EEU99167_1, EEV01919_1, EEV01920_1, EEU99629_1, EEV00603_1

Subsystem: Cysteine Metabolism